Cardiolipin Biosynthesis CL(16:1(9Z)/18:1(9Z)/22:5(4Z,7Z,10Z,13Z,16Z)/16:1(9Z)) (SMP0027720, PW028597)

Organism: Homo sapiens
Category: Metabolic

Summary:
Cardiolipin (CL) is an important component of the inner mitochondrial membrane where it constitutes about 20% of the total lipid composition. It is essential for the optimal function of numerous enzymes that are involved in mitochondrial energy metabolism. (Wikipedia) Cardiolipin biosynthesis occurs mainly in the mitochondria, but there also exists an alternative synthesis route for CDP-diacylglycerol that takes place in the endoplasmic reticulum. This second route may supplement this pathway. All membrane-localized enzymes are coloured dark green in the image. First, dihydroxyacetone phosphate (or glycerone phosphate) from glycolysis is used by the cytosolic enzyme glycerol-3-phosphate dehydrogenase [NAD(+)] to synthesize sn-glycerol 3-phosphate. Second, the mitochondrial outer membrane enzyme glycerol-3-phosphate acyltransferase esterifies an acyl-group to the sn-1 position of sn-glycerol 3-phosphate to form 1-acyl-sn-glycerol 3-phosphate (lysophosphatidic acid or LPA). Third, the enzyme 1-acyl-sn-glycerol-3-phosphate acyltransferase converts LPA into phosphatidic acid (PA or 1,2-diacyl-sn-glycerol 3-phosphate) by esterifying an acyl-group to the sn-2 position of the glycerol backbone. PA is then transferred to the inner mitochondrial membrane to continue cardiolipin synthesis. Fourth, magnesium-dependent phosphatidate cytidylyltransferase catalyzes the conversion of PA into CDP-diacylglycerol. Fifth, CDP-diacylglycerol--glycerol-3-phosphate 3-phosphatidyltransferase synthesizes phosphatidylglycerophosphate (PGP). Sixth, phosphatidylglycerophosphatase and protein-tyrosine phosphatase dephosphorylates PGP to form phosphatidylglycerol (PG). Last, cardiolipin synthase catalyzes the synthesis of cardiolipin by transferring a phosphatidyl group from a second CDP-diacylglycerol to PG. It requires a divalent metal cation cofactor.

Proteins:
Phosphatidate cytidylyltransferase 2 (CDS2, O95674); Cardiolipin synthase (CRLS1, Q9UJA2); CDP-diacylglycerol--glycerol-3-phosphate 3-phosphatidyltransferase, mitochondrial (PGS1, Q32NB8); Glycerol-3-phosphate acyltransferase 1, mitochondrial (GPAM, Q9HCL2); Glycerol-3-phosphate dehydrogenase [NAD(+)], cytoplasmic (GPD1, P21695); Phosphatidylglycerophosphatase and protein-tyrosine phosphatase 1 (PTPMT1, Q8WUK0); 1-acyl-sn-glycerol-3-phosphate acyltransferase epsilon (AGPAT5, Q9NUQ2)

Metabolites:
CDP-DG(16:1(9Z)/18:1(9Z)); CDP-DG(22:5(4Z,7Z,10Z,13Z,16Z)/16:1(9Z)); CL(16:1(9Z)/18:1(9Z)/22:5(4Z,7Z,10Z,13Z,16Z)/16:1(9Z)); Coenzyme A; Cytidine monophosphate; Cytidine triphosphate; Dihydroxyacetone phosphate; Glycerol 3-phosphate; Hydrogen Ion; LPA(16:1(9Z)/0:0); NAD; NADH; Oleoyl-CoA; PA(16:1(9Z)/18:1(9Z)); PG(16:1(9Z)/18:1(9Z)); PGP(16:1(9Z)/18:1(9Z)); Palmitoleyl-CoA; Phosphate; Pyrophosphate; Water

Steps:
1. NADH + Dihydroxyacetone phosphate + Hydrogen Ion => NAD + Glycerol 3-phosphate; catalyst: Glycerol-3-phosphate dehydrogenase [NAD(+)], cytoplasmic (GPD1)
2. Palmitoleyl-CoA + Glycerol 3-phosphate => Coenzyme A + LPA(16:1(9Z)/0:0); catalyst: Glycerol-3-phosphate acyltransferase 1, mitochondrial (GPAM)
3. LPA(16:1(9Z)/0:0) + Oleoyl-CoA => PA(16:1(9Z)/18:1(9Z)) + Coenzyme A; catalyst: 1-acyl-sn-glycerol-3-phosphate acyltransferase epsilon (AGPAT5)
4. PA(16:1(9Z)/18:1(9Z)) + Cytidine triphosphate => Pyrophosphate + CDP-DG(16:1(9Z)/18:1(9Z)); catalyst: Phosphatidate cytidylyltransferase 2 (CDS2); EC 2.7.7.41
5. Glycerol 3-phosphate + CDP-DG(16:1(9Z)/18:1(9Z)) => Cytidine monophosphate + PGP(16:1(9Z)/18:1(9Z)); catalyst: CDP-diacylglycerol--glycerol-3-phosphate 3-phosphatidyltransferase, mitochondrial (PGS1); EC 2.7.8.5
6. Water + PGP(16:1(9Z)/18:1(9Z)) => PG(16:1(9Z)/18:1(9Z)) + Phosphate; catalyst: Phosphatidylglycerophosphatase and protein-tyrosine phosphatase 1 (PTPMT1)
7. CDP-DG(22:5(4Z,7Z,10Z,13Z,16Z)/16:1(9Z)) + PG(16:1(9Z)/18:1(9Z)) => Cytidine monophosphate + CL(16:1(9Z)/18:1(9Z)/22:5(4Z,7Z,10Z,13Z,16Z)/16:1(9Z)); catalyst: Cardiolipin synthase (CRLS1)

Linked pathways:
Glycolysis via Dihydroxyacetone phosphate

References:
PMID 16678169, PMID 21173190, PMID 22409430, PMID 18238778, PMID 16460752, PMID 24549054, PMID 7772607, PMID 14702039, PMID 17974005